AGORA2 Helicobacter pylori GAM119Bi: Drug metabolism
Organism: Helicobacter pylori GAM119Bi
4 reactions and 1 gene.
Reactions are grouped by the subsystem they have in other AGORA2 strains.

- Chloramphenicol + H+ + NADPH ⇌ H2O + NADP+ + Nitrosochloramphenicol in the cytoplasm. Chloramphenicol Microbiota nitroreduction, encoded by 1159028.3.1436.peg.
- 4 H+ [cytoplasm] + 0.5 O2 [cytoplasm] + Ubiquinol-8 [cytoplasm] → H2O [cytoplasm] + 4 H+ [periplasm] + Ubiquinone-8 [cytoplasm]. Cytochrome Cbb3 oxidase (Ubiquinol), periplasmatic, no gene assigned.
- Clonazepam + 3 H+ + 3 NADPH ⇌ 7-Aminoclonazepam + 2 H2O + 3 NADP+ in the cytoplasm. Clonazepam Microbiota nitroreduction, encoded by 1159028.3.1436.peg.
- 3 H+ + 3 NADPH + Nitrazepam, Benzalin, Neozepam ⇌ 7-Amino Nitrozepam + 2 H2O + 3 NADP+ in the cytoplasm. Nitrazepam Microbiota nitroreduction, encoded by 1159028.3.1436.peg.